1307428.4 (emmamglass/PATHGENN): Reactions with no subsystem
Organism: Fusobacterium nucleatum subsp. nucleatum ChDC F316
79 reactions and 68 genes.
Identifiers like sta:STHERM_c19760 are KEGG genes, often of other species, which seem to stand in for this genome's matching genes.

- 3-Methyl-2-oxobutanoate + Lipoamide + H+ -> S-(2-Methylpropionyl)-dihydrolipoamide + CO2 in the cytosol. 3-Methyl-2-Oxobutanoate:Lipoamide Oxidoreductase(Decarboxylating And Acceptor-2-Methylpropanoylating) (EC 1.2.4.4), encoded by sta:STHERM_c19760 or vbl:L21SP4_02476.
- 2-Oxo-3-methylvalerate + H+ + Lipoamide <-> S-(2-Methylbutanoyl)-dihydrolipoamide + CO2 in the cytosol. 2-oxoisovalerate dehydrogenase, putative / 3-methyl-2-oxobutanoate dehydrogenase, putative / branched-chain alpha-keto acid dehydrogenase E1 alpha subunit, putative (EC 1.2.4.4), encoded by sta:STHERM_c19760 or vbl:L21SP4_02476.
- dTDPglucose <-> dTDP-galactose in the cytosol. dTDPglucose 4-epimerase (EC 5.1.3.2), encoded by fnt:HMPREF0405_01583 or fnu:FN0378 or ftu:FTT_1462c.
- N-Acyl-L-homoserine lactone + H2O <-> N-Acyl-L-homoserine + H+ in the cytosol. N-acyl-L-homoserine-lactone lactonohydrolase (EC 3.1.1.81), encoded by cew:EKH84_03790.
- kdo2-lipid a + Undecaprenyl phosphate alpha-L-Ara4N <-> alpha-Kdo-(2->4)-alpha-Kdo-(2->6)-[4-P-L-Ara4N]-lipid A + (2Z,6Z,10Z,14Z,18Z,22Z,26Z,30Z,34E,38E)-3,7,11,15,19,23,27,31,35,39,43-undecamethyltetratetraconta-2,6,10,14,18,22,26,30,34,38,42-undecaen-1-yl phosphate in the cytosol. 4-amino-4-deoxy-alpha-L-arabinopyranosyl ditrans,octacis-undecaprenyl phosphate:KDO2-lipid A 4-amino-4-deoxy-alpha-L-arabinopyranosyltransferase (EC 2.4.2.43), encoded by oaq:DZC78_05535.
- Lipid IV(A) + Undecaprenyl phosphate alpha-L-Ara4N <-> Lipid IIA + (2Z,6Z,10Z,14Z,18Z,22Z,26Z,30Z,34E,38E)-3,7,11,15,19,23,27,31,35,39,43-undecamethyltetratetraconta-2,6,10,14,18,22,26,30,34,38,42-undecaen-1-yl phosphate in the cytosol. Undecaprenyl Phosphate-Alpha-L-Ara4N Transferase (EC 2.4.2.43), encoded by oaq:DZC78_05535.
- kdo2-lipid iva + Undecaprenyl phosphate alpha-L-Ara4N <-> 4'-alpha-L-Ara4N-alpha-KDO-(2->4)-alpha-KDO-(2->6)-lipid IVA + (2Z,6Z,10Z,14Z,18Z,22Z,26Z,30Z,34E,38E)-3,7,11,15,19,23,27,31,35,39,43-undecamethyltetratetraconta-2,6,10,14,18,22,26,30,34,38,42-undecaen-1-yl phosphate in the cytosol. Undecaprenyl Phosphate-Alpha-L-Ara4N Transferase (EC 2.4.2.43), encoded by oaq:DZC78_05535.
- (2Z,6Z,10Z,14Z,18Z,22Z,26Z,30Z,34E,38E)-3,7,11,15,19,23,27,31,35,39,43-undecamethyltetratetraconta-2,6,10,14,18,22,26,30,34,38,42-undecaen-1-yl phosphate + UDP-glucose <-> alpha-D-Glucopyranosyl-diphospho-ditrans,octacis-undecaprenol + UMP in the cytosol. UDP-glucose:ditrans,octacis-undecaprenyl-phosphate glucose phosphotransferase (EC 2.7.8.31), encoded by xft:PD_1394.
- Citrate <-> Oxaloacetate + Acetate in the cytosol. Citrate Oxaloacetate-Lyase (Forming Acetate From The Pro-S Carboxymethyl Group Of Citrate) (EC 4.1.3.6), encoded by fnu:FN1378 or fnc:HMPREF0946_02024 or fnu:FN1380.
- H2S2O3 + O-Acetyl-L-serine + trdrd <-> Sulfite + L-Cysteine + Acetate + H+ + trdox in the cytosol. O3-Acetyl-L-serine acetate-lyase (adding hydrogen sulfide) (EC 2.5.1.47, 2.5.1.49), encoded by fnu:FN1220 or fnu:FN1055.
- Citrate (pro-3S)-lyase (thiol form) + ATP + Acetate <-> Citrate (pro-3S)-lyase (acetyl form) + PPi + AMP + H+ in the cytosol. Acetate:citrate-(pro-3S)-lyase(thiol-form) ligase (AMP-forming) (EC 6.2.1.22), encoded by fnu:FN0319.
- 0.5 L-Leucine + 0.5 L-Alanine + 0.25 L-Arginine + 0.5 L-Asparagine + 0.5 L-Aspartate + 0.05 L-Cysteine + 0.25 L-Glutamine + 0.5 L-Glutamate + 0.5 Glycine + 0.05 L-Histidine + 0.5 L-Isoleucine + 0.5 L-Lysine + 0.25 L-Methionine + 0.5 L-Phenylalanine + 0.25 L-Proline + 0.5 L-Serine + 0.5 L-Threonine + 0.05 L-Tryptophan + 0.25 L-Tyrosine + 0.5 L-Valine + H2O + 20 ATP -> Protein biosynthesis + 20 ADP + 20 Phosphate in the cytosol. Protein biosynthesis, no gene assigned.
- 0.4 Protein biosynthesis + 0.15 RNA transcription + 0.05 DNA replication + 0.05 Lipid + 0.2 Cofactor Pool + 20 H2O + 20 ATP -> Biomass + 20 ADP + 20 Phosphate in the cytosol. Biomass Reaction, no gene assigned.
- ATP + L-Tyrosine + L-Cysteine + 1-deoxy-D-xylulose5-phosphate -> 4-Hydroxy-benzylalcohol + H2O + CO2 + PPi + AMP + L-Alanine + 2 H+ + 4-Methyl-5--2-phosphoethyl-thiazole in the cytosol. thiazole phosphate synthesis, no gene assigned.
- N-Acetylmuramoyl-Ala + H2O <-> N-Acetyl-D-muramoate + L-Alanine in the cytosol. N-Acetylmuramoyl-Ala amidohydrolase (EC 3.5.1.28), encoded by srq:SR187_6300 or fnu:FN0164 or fnu:FN1334 or apak:AP3564_18715.
- 4-Hydroxy-benzylalcohol + NAD -> p-Hydroxybenzaldehyde + NADH + H+ in the cytosol. 4-hydroxy-benzyl-alcohol dehydrogenase, no gene assigned.
- D-Glucuronyl-N-acetyl-1,3-beta-D-galactosaminylproteoglycan + UDP-N-acetyl-D-galactosamine <-> N-Acetyl-beta-D-galactosaminyl-1,4-beta-D-glucuronyl-N-acetyl-1,3- beta-D-galactosaminylproteoglycan + UDP in the cytosol. Udp-N-Acetyl-D-Galactosamine:D-Glucuronyl-N-Acetyl-1,3-Beta-D-Galactosaminylproteoglycan Beta-1,4-N-Acetylgalactosaminyltransferase (EC 2.4.1.175), encoded by this:HZT40_01845.
- N-Acetyl-beta-D-galactosaminyl-(1->4)-beta-D- glucuronosylproteoglycan + UDPglucuronate <-> beta-D-Glucuronosyl-(1->3)-N-acetyl-beta-D-galactosaminyl-(1->4)- beta-D-glucuronosylproteoglycan + UDP in the cytosol. Alpha-D-Glucuronate:N-Acetyl-Beta-D-Galactosaminyl-(1->4)-Beta-D-Glucuronosyl-Proteoglycan 3-Beta-Glucuronosyltransferase (EC 2.4.1.226), encoded by this:HZT40_01845.
- Carboxybiotin-carboxyl-carrier protein + Acetyl-CoA <-> Malonyl-CoA + Holo-[carboxylase] in the cytosol. Acetyl-Coa Carboxylase (Biotin-Dependent) (EC 6.4.1.2), encoded by fnu:FN0408 or fnu:FN0409.
- 2 NADPH + 3 H+ + Malonyl-CoA + Palmitoyl-CoA -> H2O + 2 NADP + CoA + CO2 + strcoa in the cytosol. fatty-acyl-CoA synthase (n-C18:0CoA), no gene assigned.
- strcoa + 1-octadecanoyl-sn-glycerol 3-phosphate + H+ -> 1,2-dioctadecanoyl-sn-glycerol 3-phosphate + CoA in the cytosol. stearoyl-1-acylglycerol-3-phosphate O-acyltransferase (EC 2.3.1.51), no gene assigned.
- CTP + 1,2-dioctadecanoyl-sn-glycerol 3-phosphate -> PPi + H+ + CDP-1,2-dioctadecanoylglycerol in the cytosol. CDP-diacylglycerol synthetase (n-C18:0) (EC 2.7.7.41), no gene assigned.
- CDP-1,2-dioctadecanoylglycerol + Glycerol-3-phosphate -> Phosphatidylglycerophosphate dioctadecanoyl + CMP in the cytosol. Phosphatidylglycerol synthase (n-C18:0) (EC 2.7.8.5), no gene assigned.
- H2O + Phosphatidylglycerophosphate dioctadecanoyl -> Phosphatidylglycerol dioctadecanoyl + Phosphate + H+ in the cytosol. phosphatidylglycerol phosphate phosphatase (n-C18:0) (EC 3.1.3.27), no gene assigned.
- 0.005 Phosphatidylglycerophosphate ditetradecanoyl + 0.005 Phosphatidylglycerophosphate dihexadecanoyl + 0.005 Phosphatidylglycerol dioctadecanoyl + 0.005 Diglucosyl-1,2 dipalmitoylglycerol + 0.005 Diglucosyl-1,2 dimyristoylglycerol + 0.005 Monoglucosyl-1,2 dipalmitoylglycerol + 0.005 Monoglucosyl-1,2 dimyristoylglycerol -> Lipid in the cytosol. Lipid composition, no gene assigned.
- 2-Propyn-1-al + H2O + NAD <-> Propynoate + NADH + 2 H+ in the cytosol. 2-Propyn-1-al:NAD+ oxidoreductase (EC 1.2.1.3), encoded by fhw:RN87_05310.
- 3alpha,7alpha-Dihydroxy-5beta-cholestan-26-al + H2O + NAD <-> 3alpha,7alpha-Dihydroxy-5beta-cholestanate + NADH + 2 H+ in the cytosol. 3alpha,7alpha-Dihydroxy-5beta-cholestan-26-al:NAD+ oxidoreductase (EC 1.2.1.3), encoded by fhw:RN87_05310.
- 4 Cytochrome c2+ + O2 + 4 H+ <-> 4 Cytochrome c3+ + 2 H2O in the cytosol. Cytochrome C Oxidase (EC 1.7.2.1, 1.9.3.1), encoded by hhy:Halhy_4875.
- Geranylgeranyl diphosphate + NADPH + 5 H+ <-> NADP + Phytyl diphosphate in the cytosol. Geranylgeranyl Reductase, encoded by paa:Paes_0023.
- Adenylylselenate + ATP <-> 3'-Phosphoadenylylselenate + ADP + H+ in the cytosol. ATP:adenylylsulfate 3'-phosphotransferase (EC 2.7.1.25), encoded by azm:DM194_02820 or nmv:NITMOv2_0338 or pmob:HG718_01310 or rpe:RPE_1761.
- tRNA uridine + C15812 + ATP <-> tRNA containing s2U + C15811 + PPi + AMP in the cytosol. [enzyme]-S-sulfanylcysteine:tRNA-uridine sulfurtransferase(ATP-hydrolysing) (EC 2.8.1.4), encoded by rxy:Rxyl_1354 or fhw:RN87_05840 or fnu:FN0765 or fnu:FN1920.
- 2 GTP <-> cdiGMP + 2 PPi + 2 H+ in the cytosol. Pled (EC 2.7.7.65), encoded by gtl:EP073_00665 or din:Selin_2550 or ddf:DEFDS_0225 or mbu:Mbur_1899 or twi:Thewi_2388 or dap:Dacet_1843 or nam:NAMH_0079.
- Cobalt-precorrin 6B + 2 S-Adenosyl-L-methionine <-> Cobalt-precorrin 8 + CO2 + 2 S-Adenosyl-homocysteine + H+ in the cytosol. precorrin-6Y C5,15-methyltransferase (decarboxylating) (EC 2.1.1.132), encoded by fnu:FN0966 or fnt:HMPREF0405_00804.
- Purine + Ribose 1-phosphate -> Nebularine + Phosphate in the cytosol. Purine-Nucleoside:Phosphate Ribosyltransferase (EC 2.4.2.1), encoded by fnu:FN0435 or apv:Apar_0977.
- Adenosine 3-5-bisphosphate + H2O -> Phosphate + AMP in the cytosol. 3'(2'),5'-BISPHOSPHATE-NUCLEOTIDASE-RXN (EC 3.1.3.7), encoded by acre:ACRYA_0212 or dat:HRM2_10850 or fnu:FN1011.
- 14 Farnesylfarnesylgeraniol + 37 1-4-Dihydroxy-2-naphthoate <-> 27 CO2 + 14 PPi + 135 H+ + 47 2dmmq7 in the cytosol. R05617_c, encoded by fnu:FN1542.
- Base Q + tRNA guanine <-> tRNA queuine + Guanine in the cytosol. tRNA-guanine:queuine tRNA-ribosyltransferase (EC 2.4.2.29), encoded by fnu:FN1481 or psf:PSE_3210.
- Vitamin K + NADH + H+ <-> Reduced Vitamin K + NAD in the cytosol. NADH:(quinone-acceptor) oxidoreductase (EC 1.6.5.2), encoded by dwd:DSCW_49790 or bcz:BCE33L3128 or nba:CUN60_06270.
- ATP + N-Acetyl-beta-D-glucosamine <-> 2-acetamido-2-deoxy-1-O-phosphonato-alpha-D-glucopyranose + ADP + H+ in the cytosol. ATP:N-acetyl-D-glucosamine 1-phosphotransferase (EC 2.7.1.162), encoded by hdi:HDIA_0030 or sgn:SGRA_0649.
- Aldoxime <-> R-CN + H2O in the cytosol. Acetaldehyde oxime hydro-lyase (EC 4.99.1.5), encoded by noh:G5V57_16060.
- 2-Dehydro-D-galactonate + NADP <-> 2,5-diketo-D-gluconate + NADPH + H+ in the cytosol. 2-dehydro-L-idonate:NADP+ 5-oxidoreductase (EC 1.1.1.274), encoded by fpal:HYN49_00345.
- H2O + 2 NAD + L-Histidinol <-> 2 NADH + 3 H+ + L-Histidine in the cytosol. Histidinol dehydrogenase (EC 1.1.1.23), encoded by bcv:Bcav_2396.
- Se-Methylselenocysteine + (5-L-Glutamyl)-peptide <-> 5-L-Glutamyl-Se-methylselenocysteine + Peptide in the cytosol. (5-L-Glutamyl)-Peptide:Se-Methylselenocysteine 5-Glutamyltransferase (EC 2.3.2.2), encoded by fnu:FN0941.
- Leukotriene C4 + H2O <-> LTD4 + 2-Aminoglutaric acid in the cytosol. gamma-glutamyltranspeptidase family protein (EC 2.3.2.2), encoded by fnu:FN0941.
- 2-Aminoglutaric acid + H+ + L-3-Cyanoalanine -> gamma-Glutamyl-3-aminopropiononitrile + H2O + CO2 in the cytosol. Gamma Glutamyl Beta Aminopropiononitrile Amidohydrolase, encoded by fnu:FN0941.
- NADH + H+ + Oxidized glutathione <-> NAD + 2 GSH in the cytosol. glutathione-disulfide reductase (EC 1.8.1.7), encoded by llm:llmg_2331.
- NAD + 4-(Phosphonooxy)-threonine -> NADH + CO2 + 3-Amino-2-oxopropyl phosphate in the cytosol. 4-(phosphonooxy)threonine:NAD oxidoreductase (EC 1.1.1.262), encoded by rhk:Kim5_PC00514.
- H2O + ATP + Selenomethionine <-> Se-Adenosylselenomethionine + Phosphate + PPi + H+ in the cytosol. Atp:L-Selenomethione S-Adenosyltransferase (EC 2.5.1.6), encoded by fnu:FN0355.
- tRNA with a 3' cytidine + CTP <-> tRNA with a 3' CC + PPi + H+ in the cytosol. CTP:tRNA cytidylyltransferase (EC 2.7.7.72), encoded by fnu:FN0243 or jda:BW727_100661 or hmo:HM1_1881.
- tRNA with a 3' CC + ATP <-> tRNA with a 3' CCA end + PPi + H+ in the cytosol. ATP:tRNA adenylyltransferase (EC 2.7.7.72), encoded by fnu:FN0243 or jda:BW727_100661 or hmo:HM1_1881.
- Monocarboxylic acid amide + H2O <-> NH3 + Carboxylic acid in the cytosol. Monocarboxylic acid amide amidohydrolase (EC 3.5.1.4), encoded by vei:Veis_0353 or lagg:B0E33_10030.
- Fructoselysine 6-phosphate + H2O <-> D-Lysine + beta-D-Glucose 6-phosphate in the cytosol. R08125 (EC 3.5.-.-), encoded by bacq:DOE78_04960.
- H+ + 5 PRPP + 3 Quinolinate -> 13 CO + 6 PPi + 3 Nicotinate ribonucleotide in the cytosol. Nicotinate Nucleotide Pyrophosphate Phosphoribosyltransferase Carboxylating, encoded by fnu:FN0010.
- 0.5 dCTP + dATP + TTP + 0.5 dGTP + 4 ATP + H2O -> DNA replication + 4 ADP + 4 Phosphate + PPi in the cytosol. DNA replication, no gene assigned.
- Glycerol-3-phosphate + Myristoyl-ACP -> 1-tetradecanoyl-sn-glycerol 3-phosphate + ACP in the cytosol. glycerol-3-phosphate acyltransferase (C14:0) (EC 2.3.1.15), no gene assigned.
- ATP + Palmitate + ACP -> PPi + AMP + 2 H+ + Palmitoyl-ACP in the cytosol. Palmitate-[Acyl-Carrier-Protein] Ligase (EC 6.2.1.20), no gene assigned.
- 1-tetradecanoyl-sn-glycerol 3-phosphate + H+ + Myristoyl-ACP -> 1,2-ditetradecanoyl-sn-glycerol 3-phosphate + ACP in the cytosol. 1-tetradecanoyl-sn-glycerol 3-phosphate O-acyltransferase (n-C14:0) (EC 2.3.1.51), no gene assigned.
- 1,2-ditetradecanoyl-sn-glycerol 3-phosphate + CTP -> CDP-1,2-ditetradecanoylglycerol + PPi + H+ in the cytosol. CDP-diacylglycerol synthetase (n-C14:0) (EC 2.7.7.41), no gene assigned.
- Glycerol-3-phosphate + CDP-1,2-ditetradecanoylglycerol -> Phosphatidylglycerophosphate ditetradecanoyl + CMP in the cytosol. Phosphatidylglycerol synthase (n-C14:0) (EC 2.7.8.5), no gene assigned.
- H2O + 1,2-ditetradecanoyl-sn-glycerol 3-phosphate -> Phosphate + H+ + 1,2-Diacyl-sn-glycerol ditetradecanoyl in the cytosol. Phosphatidate phosphatase (n-C14:0) (EC 3.1.3.4), no gene assigned.
- 1,2-Diacyl-sn-glycerol ditetradecanoyl + UDP-glucose -> UDP + Monoglucosyl-1,2 dimyristoylglycerol in the cytosol. myristoyl-UDP-glucosyltransferase (monoglucosyl), no gene assigned.
- Monoglucosyl-1,2 dimyristoylglycerol + UDP-glucose -> Diglucosyl-1,2 dimyristoylglycerol + UDP in the cytosol. myristoyl-UDP-glucosyltransferase (diglucosyl), no gene assigned.
- H2O + Nitrite -> Nitrate + 3 H+ in the cytosol. rxn00574, no gene assigned.
- H+ + Glycerol-3-phosphate + Palmitoyl-CoA -> 1-hexadecanoyl-sn-glycerol 3-phosphate + CoA in the cytosol. Glycerol-3-Phosphate: Acyl-Coa Acyltransferase (16:0) (EC 2.3.1.15), no gene assigned.
- Palmitoyl-CoA + 1-hexadecanoyl-sn-glycerol 3-phosphate -> CoA + 1,2-dihexadecanoyl-sn-glycerol 3-phosphate in the cytosol. palmitoyl-1-acylglycerol-3-phosphate O-acyltransferase (EC 2.3.1.51), no gene assigned.
- 1,2-dihexadecanoyl-sn-glycerol 3-phosphate + CTP -> CDP-1,2-dihexadecanoylglycerol + PPi + H+ in the cytosol. CDP-diacylglycerol synthetase (n-C16:0) (EC 2.7.7.41), no gene assigned.
- Glycerol-3-phosphate + CDP-1,2-dihexadecanoylglycerol -> Phosphatidylglycerophosphate dihexadecanoyl + CMP in the cytosol. Phosphatidylglycerol synthase (n-C16:0) (EC 2.7.8.5), no gene assigned.
- H2O + 1,2-dihexadecanoyl-sn-glycerol 3-phosphate -> Phosphate + H+ + 1,2-Diacyl-sn-glycerol dihexadecanoyl in the cytosol. Phosphatidate phosphatase (n-C16:0) (EC 3.1.3.4), no gene assigned.
- 1,2-Diacyl-sn-glycerol dihexadecanoyl + UDP-glucose -> UDP + Monoglucosyl-1,2 dipalmitoylglycerol in the cytosol. palmitoyl-UDP-glucosyltransferase (monoglucosyl), no gene assigned.
- Monoglucosyl-1,2 dipalmitoylglycerol + UDP-glucose -> Diglucosyl-1,2 dipalmitoylglycerol + UDP in the cytosol. palmitoyl-UDP-glucosyltransferase (diglucosyl), no gene assigned.
- 40 H2O + 40 ATP + N2 + 12 Reduced-ferredoxins -> 40 ADP + 40 Phosphate + 2 NH3 + 26 H+ + 3 H2 + 12 Oxidized-ferredoxins in the cytosol. rxn41598_c (EC 1.18.6.2), no gene assigned.
- H2O + 7 ATP + 14 NADPH + 8 Acetyl-CoA + 6 H+ -> 14 NADP + 7 ADP + 7 Phosphate + 8 CoA + Palmitate in the cytosol. FA_Synth, no gene assigned.
- 0.005 Mn2+ + 0.005 Na+ + 0.005 Ca2+ + 0.005 BIOT + 0.005 PAN + 0.005 Pyridoxol + 0.005 Folate + 0.005 Nicotinamide + 0.005 ABEE + 0.005 Riboflavin + 0.005 Thiamin + 0.005 Co2+ + 0.005 Mg + 0.005 Fe2+ + 0.005 K+ + 0.005 Cl- + 0.005 Acetyl-CoA + 0.0005 CoA + 0.0005 FAD + 0.005 NAD + 0.005 NADH + 0.005 NADP + 0.005 NADPH + 0.005 ATP + 0.005 ADP + 0.5 Phosphate + 0.005 PPi + 0.005 GTP + 0.005 GDP -> Cofactor Pool in the cytosol. Cofactor Pool, no gene assigned.
- H2O + ATP + CO2 + AIR -> ADP + Phosphate + 2 H+ + 5'-Phosphoribosyl-4-carboxy-5-aminoimidazole in the cytosol. phosphoribosylaminoimidazole carboxylase (ATP-dependent), no gene assigned.
- H2O + AIR -> 2 Formate + 4 H+ + 4-Amino-5-phosphomethyl-2-methylpyrimidine in the cytosol. 4-amino-2-methyl-5-phosphomethylpyrimidine synthetase, no gene assigned.
- 0.5 CTP + 0.5 UTP + 2 ATP + 0.5 GTP + H2O -> RNA transcription + 2 ADP + 2 Phosphate + PPi in the cytosol. RNA transcription, no gene assigned.
- 2 Reducedferredoxin + 2 H+ -> 2 Oxidizedferredoxin + H2 in the cytosol. Hydrogen:Ferredoxin Oxidoreductase (EC 1.12.7.2, 1.12.99.-), no gene assigned.
- 3 H2O + 3 NADPH + Selenide -> 3 NADP + 10 H+ + Selenite in the cytosol. Hydrogen selenide:NADP+ oxidoreductase (EC 1.8.1.2), no gene assigned.
- 8 ATP + 8 NADPH + 8 L-Glutamate -> 8 NADP + 8 PPi + 8 AMP + 8 L-Glutamate1-semialdehyde in the cytosol. Glutamyl-tRNA Reductase (EC 1.2.1.70, 6.1.1.17), no gene assigned.